Miscellaneous in Homo sapiens
Subsystem of Model Exported from COBRA Toolbox (esig626/Metabolic_Networks), a genome-scale metabolic model of Homo sapiens. It holds 10 reactions and 17 genes.

1. Catalase A  peroxisomal, EC 1.11.1.21, 1.11.1.6
   2 Hydrogen peroxide <-> O2 + 2 H2O  (peroxisome)
   Genes: CAT

2. Carboxylic acid dissociation
   H2O + CO2 <-> H+ + Bicarbonate  (mitochondrion)
   Genes: CA5A or CA5B

3. Citrate hydro-lyase Citrate cycle (TCA cycle) / Glyoxylate and dicarboxylate metabolism EC:4.2.1.4
   Citrate <-> H2O + Cis-aconitate(3-); (1Z)-prop-1-ene-1,2,3-tricarboxylat  (mitochondrion)
   Genes: ACO2 or ACO1

4. Isocitrate hydro-lyase Citrate cycle (TCA cycle) / Glyoxylate and dicarboxylate metabolism EC:4.2.1.3
   Isocitrate <-> H2O + Cis-aconitate(3-); (1Z)-prop-1-ene-1,2,3-tricarboxylat  (mitochondrion)
   Genes: ACO2 or ACO1

5. 3-Hydroxy-2-Methylpropanoyl Coenzyme A Hydrolase
   H2O + 3-Hydroxyisobutyryl Coenzyme A <-> H+ + CoA + 3-Hydroxy-2-methylpropanoate  (mitochondrion)
   Genes: HIBCH

6. Citrate oxaloacetate-lyase ((pro-3S)-CH2COO- -->acetate) Citrate cycle (TCA cycle) EC:4.1.3.6
   Citrate <-> Acetate + Oxaloacetate  (mitochondrion)

7. RE0383C
   NADP+ + guln <-> 2 H+ + NADPH + D-Glucuronate  (cytoplasm)
   Genes: AKR1A1

8. Fldact
   Formaldehyde + 5,6,7,8-Tetrahydrofolate <-> H2O + 5,10-Methylenetetrahydrofolate  (cytoplasm)

9. Carboxylic acid dissociation
   H2O + CO2 <-> H+ + Bicarbonate  (cytoplasm)
   Genes: CA3 or CA12 or CA13 or CA4 or CA7 or CA14 or CA7 or CA12 or CA1 or CA9 or CA2 or CA6

10. Oxaloacetate decarboxylase, EC 1.1.1.38, 1.1.1.40, 4.1.1.3
   H+ + Oxaloacetate <-> Pyruvate + CO2  (cytoplasm)